98672.5 (emmamglass/ProbioticsAndWomensHealth): Chloroalkane and chloroalkene degradation
Organism: Arthrobacter luteolus
8 reactions and 23 genes.
The model file names no subsystems; reactions are grouped by the subsystem or pathway that their identifiers have in BiGG, VMH, KEGG or MetaCyc, so a group may be only a fragment of its pathway.
The model names genes by KEGG entries, such as apn:Asphe3_34500. These are probably homologs, not this organism's own genes.

1. Formaldehyde dehydrogenase (rxn33272_c), EC 1.2.1.46
   H2O + NAD + Formaldehyde ⇌ NADH + Formate + 2 H+  (cytosol)
   Genes: apn:Asphe3_34500

2. Reduced Ferredoxin:Acetylene Oxidoreductase (Atp-Hydrolysing) (rxn06926_c), EC 1.18.6.1
   Ethyne + H2O + ATP + H+ + Reducedferredoxin ⇌ Ethylene + ADP + Phosphate + Oxidizedferredoxin  (cytosol)
   Genes: rca:Rcas_4043 or geo:Geob_2455

3. Chloroacetaldehyde:NAD+ oxidoreductase (rxn03598_c), EC 1.2.1.-, 1.2.1.3
   2-Chloroethanal + H2O + NAD ⇌ Chloroacetic acid + NADH + 2 H+  (cytosol)
   Genes: bme:BMEII0141 or kau:B6264_05070 or sld:T261_0279

4. cis-1,3-Dichloropropene chlorohydrolase (rxn03669_c), EC 3.8.1.5
   cis-1,3-Dichloropropene + H2O ⇌ H+ + Cl- + cis-3-Chloro-2-propene-1-ol  (cytosol)
   Genes: dia:Dtpsy_1592

5. 1,2-Dichloroethane halidohydrolase (rxn03596_c), EC 3.8.1.5
   Dutch liquid + H2O ⇌ 2-Chloroethanol + H+ + Cl-  (cytosol)
   Genes: dia:Dtpsy_1592

6. trans-1,3-Dichloropropene chlorohydrolase (rxn03668_c), EC 3.8.1.5
   trans-1,3-Dichloropropene + H2O ⇌ trans-3-Chloro-2-propene-1-ol + H+ + Cl-  (cytosol)
   Genes: dia:Dtpsy_1592

7. cis-3-Chloro-2-propene-1-ol:NAD+ oxidoreductase (rxn14089_c), EC 1.1.1.1
   cis-3-Chloro-2-propene-1-ol + NAD ⇌ cis-3-Chloroallyl aldehyde + NADH + H+  (cytosol)
   Genes: btk:BT9727_0165 or gez:FE251_09260 or rer:RER_26460 or salc:C2138_09045 or gmc:GY4MC1_3092 or arw:MB46_02820 or ret:RHE_CH00460 or lkf:DNL43_05005 or msm:MSMEG_6616 or mant:BHD05_11015 or laj:A0128_04240 or leif:HF024_06350 or sai:Saci_2126 or std:SPPN_10495 or cqf:GBG65_08445 or art:Arth_1320

8. rxn06890 (rxn06890_c), EC 1.2.1.3
   H2O + cis-3-Chloroallyl aldehyde → cis-3-Chloroacrylic acid + 3 H+  (cytosol)
   Genes: bme:BMEII0141 or kau:B6264_05070 or sld:T261_0279

Genes: btk:BT9727_0165, gez:FE251_09260, rer:RER_26460, salc:C2138_09045, gmc:GY4MC1_3092, arw:MB46_02820, ret:RHE_CH00460, lkf:DNL43_05005, msm:MSMEG_6616, mant:BHD05_11015, laj:A0128_04240, leif:HF024_06350, sai:Saci_2126, std:SPPN_10495, cqf:GBG65_08445, art:Arth_1320, apn:Asphe3_34500, rca:Rcas_4043, geo:Geob_2455, bme:BMEII0141, kau:B6264_05070, sld:T261_0279, dia:Dtpsy_1592